Generic genome-scale metabolic model of Homo sapiens (vttresearch/Comp2GPR): Terpenoid backbone biosynthesis
Organism: Homo sapiens
6 reactions and 7 genes.
The model file names no subsystems; reactions are grouped by the subsystem or pathway that their identifiers have in BiGG, VMH, KEGG or MetaCyc, so a group may be only a fragment of its pathway.

reaction | equation | compartment | EC | gene rule | PMID
decaprenyl diphosphate synthase (farnesyl-PP) | farnesyl-PP + 7 isopentenyl-pPP -> all-trans-decaprenyl-diphosphate + 7 PPi | cytosol | 2.5.1.91 | PDSS1 or PDSS2 | -
farnesyl-diphosphate:protein-cysteine farnesyltransferase | [protein]-L-cysteine + farnesyl-PP -> PPi + S-farnesyl-protein | cytosol | 2.5.1.58 | FNTA and FNTB | -
CAAX protease | H2O + S-farnesyl-protein -> [protein C terminal]-S-farnesyl-L-cysteine + protein N terminal | cytosol | 3.4.22.- | ZMPSTE24 | -
isoprenylcysteine carboxyl methyltransferase | [protein C terminal]-S-farnesyl-L-cysteine + SAM -> [protein C terminal]-S-farnesyl-L-cysteine-methyl ester + SAH | cytosol | 2.1.1.100 | ICMT | -
[protein C terminal]-S-farnesyl-L-cysteine-methyl ester hydrolysis | [protein C terminal]-S-farnesyl-L-cysteine-methyl ester + H2O -> protein C terminal + S-[(2E,6E)-farnesyl]-L-cysteine methyl ester | cytosol | - | - | -
S-(2E,6E)-farnesyl-L-cysteine oxidase | farnesylcysteine + H2O + O2 -> 2-trans,6-trans-farnesal + cysteine + H2O2 | cytosol | 1.8.3.5, 1.8.3.6 | PCYOX1 | -

Genes: PDSS1, PDSS2, FNTA, FNTB, ZMPSTE24, ICMT, PCYOX1